Reactions with no subsystem in an organism or community that the file does not name
Subsystem of SRR9206215.asm1 (Gibbons-Lab/2021_microbiome_course_data), a genome-scale metabolic model of an organism or community that the file does not name. It holds 42 reactions and 32 genes.

reaction | equation | compartment | EC | gene rule | PMID
Aryl alcohol dehydrogenase | Nicotinamide adenine dinucleotide - reduced + Phenylacetaldehyde <=> Nicotinamide adenine dinucleotide + Phenylethyl alcohol | cytosol | - | k141_82_134 | -
Phosphoadenylyl selenate reductase  thioredoxin | 3'-Phosphoadenylylselenate + Reduced thioredoxin => 2 H+ + Adenosine 3',5'-bisphosphate + Selenite + Oxidized thioredoxin | cytosol | - | k141_21_42 or k141_78_63 | -
Phosphomethylpyrimidine synthase | 5-amino-1-(5-phospho-D-ribosyl)imidazole + S-Adenosyl-L-methionine => 4-Amino-2-methyl-5-phosphomethylpyrimidine + Carbon monoxide + 5'-Deoxyadenosine + Formate + H+ + L-Methionine | cytosol | - | k141_51_128 | -
4-amino-5-hydroxymethyl-2-methylpyrimidine 5-phosphotransferase (ATP) | 4-Amino-2-methyl-5-phosphomethylpyrimidine + ATP => 2-Methyl-4-amino-5-hydroxymethylpyrimidine diphosphate + ADP + H+ | cytosol | - | - | -
Biomass reaction | 0.000223 10-Formyltetrahydrofolate + 0.513689 L-Alanine + 0.000223 S-Adenosyl-L-methionine + 0.295792 L-Arginine + 0.241055 L-Asparagine + 0.241055 L-Aspartate + 54.1248 ATP + 0.005205 Calcium + 0.005205 Chloride + 0.000576 Coenzyme A + 0.0001 Co2+ + 0.133508 CTP + 0.000709 Copper + 0.09158 L-Cysteine + 0.026166 DATP + 0.027017 DCTP + 0.027017 DGTP + 0.026166 DTTP + 0.000223 Flavin adenine dinucleotide oxidized + 0.006715 Fe2+ + 0.007808 Iron (Fe3+) + 0.26316 L-Glutamine + 0.26316 L-Glutamate + 0.612638 Glycine + 0.215096 GTP + 48.6015 H2O + 0.094738 L-Histidine + 0.290529 L-Isoleucine + 0.195193 Potassium + 0.450531 L-Leucine + 0.343161 L-Lysine + 0.153686 L-Methionine + 0.008675 Magnesium + 0.000223 5,10-Methylenetetrahydrofolate + 0.000691 Manganese + 0.0001 Menaquinol 8 + 0.001831 Nicotinamide adenine dinucleotide + 0.000447 Nicotinamide adenine dinucleotide phosphate + 0.185265 L-Phenylalanine + 0.221055 L-Proline + 0.000223 Pyridoxal 5'-phosphate + 0.000223 Riboflavin C17H20N4O6 + 0.215792 L-Serine + 0.004338 Sulfate + 0.000223 5,6,7,8-Tetrahydrofolate + 0.000223 Thiamine diphosphate + 0.253687 L-Threonine + 0.056843 L-Tryptophan + 0.137896 L-Tyrosine + 0.1 Undecaprenyl-diphospho-N-acetylmuramoyl-(N-acetylglucosamine)-L-ala-D-glu-meso-2,6-diaminopimeloyl-D-ala-D-ala + 0.144104 UTP + 0.423162 L-Valine + 0.000341 Zinc => 53.95 ADP + 53.95 H+ + 53.9457 Phosphate + 0.773903 Diphosphate | cytosol | - | - | -
Anthranilate synthase (NH3) | Chorismate + Ammonia => Anthranilate + H2O + Pyruvate | cytosol | - | k141_30_53 and k141_30_54 | -
Pyruvate acetaldehydetransferase (decarboxylating) | 2 H+ + Pyruvate + Thiamine diphosphate => 2-(alpha-Hydroxyethyl)thiamine diphosphate + CO2 | cytosol | - | k141_19_79 and k141_63_7 | -
2-aceto-2-hydroxybutanoate synthase | 2-(alpha-Hydroxyethyl)thiamine diphosphate + 2-Oxobutanoate => (S)-2-Aceto-2-hydroxybutanoate + H+ + Thiamine diphosphate | cytosol | - | k141_19_79 and k141_63_7 | -
PDC | 2-(alpha-Hydroxyethyl)thiamine diphosphate <=> Acetaldehyde + Thiamine diphosphate | cytosol | - | - | -
Acetolactate synthase | 2-(alpha-Hydroxyethyl)thiamine diphosphate + Pyruvate => (S)-2-Acetolactate + H+ + Thiamine diphosphate | cytosol | - | k141_19_79 and k141_63_7 | -
L-aspartate oxidase (deaminating; oxaloacetate) | L-Aspartate + H2O + O2 => Hydrogen peroxide + H+ + Ammonia + Oxaloacetate | cytosol | - | k141_88_234 | -
CTP synthase (NH3) | ATP + Ammonia + UTP => ADP + CTP + H+ + Phosphate | cytosol | - | k141_53_10 | -
FGFT | N2-Formyl-N1-(5-phospho-D-ribosyl)glycinamide + 2 H+ + 5,6,7,8-Tetrahydrofolate => N1-(5-Phospho-D-ribosyl)glycinamide + H2O + 5,10-Methenyltetrahydrofolate | cytosol | - | k141_51_181 or k141_88_381 | -
Flavodoxin reductase (NADPH) | Flavodoxin (oxidized) - obsolete + H+ + Nicotinamide adenine dinucleotide phosphate - reduced => Flavodoxin (reduced) - obsolete + Nicotinamide adenine dinucleotide phosphate | cytosol | 1.19.1.1 | k141_30_38 or k141_54_54 | -
Aldose 1 epimerase | D-Galactose <=> Alpha D galactose | cytosol | - | k141_54_81 | -
Galactokinase | Alpha D galactose + ATP => ADP + Alpha-D-Galactose 1-phosphate + H+ | cytosol | - | k141_54_79 | -
Glutamine synthetase | ATP + L-Glutamate + Ammonia => ADP + L-Glutamine + Phosphate | cytosol | - | k141_30_63 or k141_51_269 | -
Glutamyl tRNA synthetase | ATP + L-Glutamate + TRNA (Glu) => AMP + L-Glutamyl-tRNA(Glu) + Diphosphate | cytosol | - | k141_98_19 | -
Glycine oxidase | Glycine + H2O + O2 => Glyoxylate + Hydrogen peroxide + H+ + Ammonia | cytosol | - | k141_51_129 | -
Histidinol dehydrogenase | L-Histidinol + Nicotinamide adenine dinucleotide => 2 H+ + L-Histidinal + Nicotinamide adenine dinucleotide - reduced | cytosol | - | k141_75_7 | -
Histidinal dehydrogenase | H2O + L-Histidinal + Nicotinamide adenine dinucleotide => H+ + L-Histidine + Nicotinamide adenine dinucleotide - reduced | cytosol | - | k141_75_7 | -
Hydroxymethylbilane synthase | H2O + 4 Porphobilinogen => 4 H+ + Hydroxymethylbilane + 4 Ammonia | cytosol | - | - | -
2C-methyl-D-erythritol 2,4 cyclodiphosphate dehydratase (FRDX) | 2-C-methyl-D-erythritol 2,4-cyclodiphosphate + 2 Reduced ferredoxin + H+ => 2 Oxidized ferredoxin + 1-hydroxy-2-methyl-2-(E)-butenyl 4-diphosphate + H2O | cytosol | - | k141_34_1 | -
NADH peroxidase | Hydrogen peroxide + H+ + Nicotinamide adenine dinucleotide - reduced => 2 H2O + Nicotinamide adenine dinucleotide | cytosol | 1.11.1.1 | k141_90_26 or (k141_76_57 and k141_76_58) | -
NADH oxidase | H+ + Nicotinamide adenine dinucleotide - reduced + O2 => Hydrogen peroxide + Nicotinamide adenine dinucleotide | cytosol | 1.6.3.1, 1.6.3.3 | k141_90_26 | -
Naphthoate synthase a | H+ + O-Succinylbenzoyl-CoA => 1,4-Dihydroxy-2-naphthoyl-CoA + H2O | cytosol | - | k141_42_252 | -
Naphthoate synthase b | 1,4-Dihydroxy-2-naphthoyl-CoA + H2O => Coenzyme A + 1,4-Dihydroxy-2-naphthoate + H+ | cytosol | - | - | -
Pyrodoxine-5-phosphate synthase a | Nicotinamide adenine dinucleotide + O-Phospho-4-hydroxy-L-threonine => 2-Amino-3-oxo-4-phosphonooxybutyrate + H+ + Nicotinamide adenine dinucleotide - reduced | cytosol | - | k141_89_56 | -
Pyrodoxine-5-phosphate synthase b | 2-Amino-3-oxo-4-phosphonooxybutyrate + H+ => 3-Amino-2-oxopropyl phosphate + CO2 | cytosol | - | - | -
Pyrodoxine-5-phosphate synthase c | 3-Amino-2-oxopropyl phosphate + 1-deoxy-D-xylulose 5-phosphate <=> 2 H2O + H+ + Pyridoxine 5'-phosphate + Phosphate | cytosol | - | k141_16_70 | -
Prenyl transferase | Farnesyl diphosphate + 4 Isopentenyl diphosphate => All-trans-Heptaprenyl diphosphate + 4 Diphosphate | cytosol | - | k141_88_294 | -
Tryptophan synthase | C'-(3-Indolyl)-glycerol 3-phosphate => Glyceraldehyde 3-phosphate + Indole | cytosol | - | k141_30_49 and k141_30_55 | -
Tryptophan synthase | Indole + L-Serine <=> H2O + L-Tryptophan | cytosol | - | k141_30_49 and k141_30_55 | -
Aromatic amino acid aminotransferase phenylalanine | Indolepyruvate + L-Phenylalanine <=> Phenylpyruvate + L-Tryptophan | cytosol | - | k141_65_32 | -
Aromatic amino acid aminotransferase phenylalanine | 4-Methyl-2-oxopentanoate + L-Phenylalanine <=> L-Leucine + Phenylpyruvate | cytosol | - | k141_65_32 | -
Aromatic amino acid aminotransferase tryptophan | 4-Methyl-2-oxopentanoate + L-Tryptophan <=> Indolepyruvate + L-Leucine | cytosol | - | k141_65_32 | -
Aromatic amino acid aminotransferase tryptophan | (S)-3-Methyl-2-oxopentanoate + L-Tryptophan <=> L-Isoleucine + Indolepyruvate | cytosol | - | k141_65_32 | -
Aromatic amino acid aminotransferase phenylalanine | (S)-3-Methyl-2-oxopentanoate + L-Phenylalanine <=> L-Isoleucine + Phenylpyruvate | cytosol | - | k141_65_32 | -
Aromatic amino acid aminotransferase tyrosine | (S)-3-Methyl-2-oxopentanoate + L-Tyrosine <=> 3-(4-Hydroxyphenyl)pyruvate + L-Isoleucine | cytosol | - | k141_65_32 | -
Aromatic amino acid aminotransferase tyrosine | 4-Methyl-2-oxopentanoate + L-Tyrosine <=> 3-(4-Hydroxyphenyl)pyruvate + L-Leucine | cytosol | - | k141_65_32 | -
Aromatic amino acid aminotransferase tyrosine | Phenylpyruvate + L-Tyrosine <=> 3-(4-Hydroxyphenyl)pyruvate + L-Phenylalanine | cytosol | - | k141_65_32 | -
Aromatic amino acid aminotransferase tyrosine | Indolepyruvate + L-Tyrosine <=> 3-(4-Hydroxyphenyl)pyruvate + L-Tryptophan | cytosol | - | k141_65_32 | -

Genes: k141_82_134, k141_19_79, k141_63_7, k141_21_42, k141_78_63, k141_51_128, k141_30_53, k141_30_54, k141_88_234, k141_53_10, k141_51_181, k141_88_381, k141_30_38, k141_54_54, k141_54_79, k141_54_81, k141_30_63, k141_51_269, k141_98_19, k141_51_129, k141_75_7, k141_34_1, k141_90_26, k141_76_57, k141_76_58, k141_42_252, k141_89_56, k141_16_70, k141_88_294, k141_30_49, k141_30_55, k141_65_32